# Purine metabolism - Wolbachia endosymbiont of Zaprionus tsacasi
KEGG pathway wezt00230
Organism: Wolbachia endosymbiont of Zaprionus tsacasi (Prokaryotes > Bacteria > Alphaproteobacteria > Wolbachia)
Derived from the reference map by orthology, which does not show that the pathway is active here.
Only part of this genome's gene assignments is listed here.
Class: Metabolism > Nucleotide metabolism

De novo purine biosynthesis, PRPP + glutamine => IMP (module M00048, complete in this genome)
1) 5-Phospho-alpha-D-ribose 1-diphosphate + L-Glutamine => 5-Phosphoribosylamine. 5-Phosphoribosylamine + Diphosphate + L-Glutamate <=> L-Glutamine + 5-Phospho-alpha-D-ribose 1-diphosphate + H2O (R01072, EC 2.4.2.14). Catalysed by amidophosphoribosyltransferase: purF (R0F63_02305).
2) 5-Phosphoribosylamine => 5'-Phosphoribosylglycinamide. ATP + 5-Phosphoribosylamine + Glycine <=> ADP + Orthophosphate + 5'-Phosphoribosylglycinamide (R04144, EC 6.3.4.13). Catalysed by phosphoribosylamine---glycine ligase: purD (R0F63_03505).
3) 5'-Phosphoribosylglycinamide => 5'-Phosphoribosyl-N-formylglycinamide. 10-Formyltetrahydrofolate + 5'-Phosphoribosylglycinamide <=> Tetrahydrofolate + 5'-Phosphoribosyl-N-formylglycinamide (R04325, EC 2.1.2.2). Catalysed by phosphoribosylglycinamide formyltransferase 1: purN (R0F63_00575).
4) 5'-Phosphoribosyl-N-formylglycinamide => 2-(Formamido)-N1-(5'-phosphoribosyl)acetamidine. ATP + 5'-Phosphoribosyl-N-formylglycinamide + L-Glutamine + H2O <=> ADP + Orthophosphate + 2-(Formamido)-N1-(5'-phosphoribosyl)acetamidine + L-Glutamate (R04463, EC 6.3.5.3). Catalysed by phosphoribosylformylglycinamidine synthase subunit PurQ / glutaminase: R0F63_01885.
5) 2-(Formamido)-N1-(5'-phosphoribosyl)acetamidine => Aminoimidazole ribotide. ATP + 2-(Formamido)-N1-(5'-phosphoribosyl)acetamidine <=> ADP + Orthophosphate + Aminoimidazole ribotide (R04208, EC 6.3.3.1). Catalysed by phosphoribosylformylglycinamidine cyclo-ligase: purM (R0F63_01915).
6) Aminoimidazole ribotide => 5-Carboxyamino-1-(5-phospho-D-ribosyl)imidazole. Reaction R07404.
7) 5-Carboxyamino-1-(5-phospho-D-ribosyl)imidazole <=> 1-(5-Phospho-D-ribosyl)-5-amino-4-imidazolecarboxylate (R07405, EC 5.4.99.18). Catalysed by 5-(carboxyamino)imidazole ribonucleotide mutase: purE (R0F63_03285).
8) 1-(5-Phospho-D-ribosyl)-5-amino-4-imidazolecarboxylate <=> 1-(5'-Phosphoribosyl)-5-amino-4-(N-succinocarboxamide)-imidazole. Reaction R04591.
9) 1-(5'-Phosphoribosyl)-5-amino-4-(N-succinocarboxamide)-imidazole <=> 1-(5'-Phosphoribosyl)-5-amino-4-imidazolecarboxamide. 1-(5'-Phosphoribosyl)-5-amino-4-(N-succinocarboxamide)-imidazole <=> Fumarate + 1-(5'-Phosphoribosyl)-5-amino-4-imidazolecarboxamide (R04559, EC 4.3.2.2). Catalysed by adenylosuccinate lyase: purB (R0F63_00700).
10) 1-(5'-Phosphoribosyl)-5-amino-4-imidazolecarboxamide => 1-(5'-Phosphoribosyl)-5-formamido-4-imidazolecarboxamide. 10-Formyltetrahydrofolate + 1-(5'-Phosphoribosyl)-5-amino-4-imidazolecarboxamide <=> Tetrahydrofolate + 1-(5'-Phosphoribosyl)-5-formamido-4-imidazolecarboxamide (R04560, EC 2.1.2.3). Catalysed by phosphoribosylaminoimidazolecarboxamide formyltransferase / IMP cyclohydrolase: purH (R0F63_01090).
11) 1-(5'-Phosphoribosyl)-5-formamido-4-imidazolecarboxamide <=> IMP. IMP + H2O <=> 1-(5'-Phosphoribosyl)-5-formamido-4-imidazolecarboxamide (R01127, EC 3.5.4.10). Catalysed by phosphoribosylaminoimidazolecarboxamide formyltransferase / IMP cyclohydrolase: purH.

Guanine ribonucleotide biosynthesis, IMP => GDP,GTP (module M00050, complete in this genome)
1) IMP => Xanthosine 5'-phosphate. IMP + NAD+ + H2O <=> Xanthosine 5'-phosphate + NADH + H+ (R01130, EC 1.1.1.205). Catalysed by IMP dehydrogenase: guaB (R0F63_03775).
2) Xanthosine 5'-phosphate => GMP. ATP + Xanthosine 5'-phosphate + Ammonia <=> AMP + Diphosphate + GMP (R01230, EC 6.3.5.2). Catalysed by GMP synthase (glutamine-hydrolysing): guaA (R0F63_04290). Alternatively: ATP + Xanthosine 5'-phosphate + L-Glutamine + H2O <=> AMP + Diphosphate + GMP + L-Glutamate (R01231, EC 6.3.5.2). Catalysed by GMP synthase (glutamine-hydrolysing): guaA.
3) GMP <=> GDP. ATP + GMP <=> ADP + GDP (R00332, EC 2.7.4.8). Catalysed by guanylate kinase: gmk (R0F63_05405).
4) GDP <=> GTP. ATP + GDP <=> ADP + GTP (R00330, EC 2.7.4.6). Catalysed by nucleoside-diphosphate kinase: ndk (R0F63_02675).

Deoxyribonucleotide biosynthesis, ADP/GDP/CDP/UDP => dATP/dGTP/dCTP/dUTP (module M00053, complete in this genome)
1) ADP => dADP. dADP + Thioredoxin disulfide + H2O <=> Thioredoxin + ADP (R02017, EC 1.17.4.1). Catalysed by ribonucleoside-diphosphate reductase alpha chain: R0F63_04295; ribonucleoside-diphosphate reductase beta chain: R0F63_04390.
2) dADP <=> dATP. ATP + dADP <=> ADP + dATP (R01137, EC 2.7.4.6). Catalysed by nucleoside-diphosphate kinase: ndk.
3) New starting compound: GDP => dGDP. dGDP + Thioredoxin disulfide + H2O <=> GDP + Thioredoxin (R02019, EC 1.17.4.1). Catalysed by ribonucleoside-diphosphate reductase alpha chain: R0F63_04295; ribonucleoside-diphosphate reductase beta chain: R0F63_04390.
4) dGDP <=> dGTP. ATP + dGDP <=> ADP + dGTP (R01857, EC 2.7.4.6). Catalysed by nucleoside-diphosphate kinase: ndk.
5) New starting compound: CDP => dCDP. dCDP + Thioredoxin disulfide + H2O <=> Thioredoxin + CDP (R02024, EC 1.17.4.1). Catalysed by ribonucleoside-diphosphate reductase alpha chain: R0F63_04295; ribonucleoside-diphosphate reductase beta chain: R0F63_04390.
6) dCDP => dCTP. ATP + dCDP <=> ADP + dCTP (R02326, EC 2.7.4.6). Catalysed by nucleoside-diphosphate kinase: ndk.
7) New starting compound: UDP => dUDP. dUDP + Thioredoxin disulfide + H2O <=> Thioredoxin + UDP (R02018, EC 1.17.4.1). Catalysed by ribonucleoside-diphosphate reductase alpha chain: R0F63_04295; ribonucleoside-diphosphate reductase beta chain: R0F63_04390.
8) dUDP => dUTP. ATP + dUDP <=> ADP + dUTP (R02331, EC 2.7.4.6). Catalysed by nucleoside-diphosphate kinase: ndk.

Adenine ribonucleotide biosynthesis, IMP => ADP,ATP (module M00049, complete in this genome)
1) IMP => N6-(1,2-Dicarboxyethyl)-AMP. Reaction R01135.
2) N6-(1,2-Dicarboxyethyl)-AMP => AMP. N6-(1,2-Dicarboxyethyl)-AMP <=> Fumarate + AMP (R01083, EC 4.3.2.2). Catalysed by adenylosuccinate lyase: purB.
3) AMP <=> ADP. Reaction R00127 or R00333.
4) ADP <=> ATP. ATP + NDP <=> ADP + Nucleoside triphosphate (R00331, EC 2.7.4.6). Catalysed by nucleoside-diphosphate kinase: ndk.

Further reactions
- IMP => Inosine. IMP + H2O <=> Inosine + Orthophosphate (R01126, EC 3.1.3.5). Catalysed by 5'/3'-nucleotidase: surE (R0F63_02170).
- AMP => Adenosine. AMP + H2O <=> Adenosine + Orthophosphate (R00183, EC 3.1.3.5). Catalysed by 5'/3'-nucleotidase: surE.
- GMP => Guanosine. GMP + H2O <=> Guanosine + Orthophosphate (R01227, EC 3.1.3.5). Catalysed by 5'/3'-nucleotidase: surE.
- dAMP <=> Deoxyadenosine. dAMP + H2O <=> Deoxyadenosine + Orthophosphate (R02088, EC 3.1.3.5). Catalysed by 5'/3'-nucleotidase: surE.
- Xanthosine 5'-phosphate => Xanthosine. Xanthosine 5'-phosphate + H2O <=> Xanthosine + Orthophosphate (R02719, EC 3.1.3.5). Catalysed by 5'/3'-nucleotidase: surE.
- dGMP <=> Deoxyguanosine. dGMP + H2O <=> Deoxyguanosine + Orthophosphate (R01968, EC 3.1.3.5). Catalysed by 5'/3'-nucleotidase: surE.
- dGMP <=> dGDP. ATP + dGMP <=> ADP + dGDP (R02090, EC 2.7.4.8). Catalysed by guanylate kinase: gmk.
- N6-Succino-2-amino-2'-deoxyadenylate => dZMP. N6-Succino-2-amino-2'-deoxyadenylate <=> dZMP + Fumarate (R12851, EC 4.3.2.2). Catalysed by adenylosuccinate lyase: purB.
- dZMP => dZDP. dZMP + ATP <=> dZDP + ADP (R12852, EC 2.7.4.8). Catalysed by guanylate kinase: gmk.
- dZDP => dZTP. dZDP + ATP <=> dZTP + ADP (R12853, EC 2.7.4.6). Catalysed by nucleoside-diphosphate kinase: ndk.
- IDP <=> ITP. ATP + IDP <=> ADP + ITP (R00722, EC 2.7.4.6). Catalysed by nucleoside-diphosphate kinase: ndk.
- dIDP <=> dITP. ATP + dIDP <=> ADP + dITP (R03530, EC 2.7.4.6). Catalysed by nucleoside-diphosphate kinase: ndk.
- 3'-AMP => Adenosine. 3'-AMP + H2O <=> Adenosine + Orthophosphate (R01562, EC 3.1.3.6). Catalysed by 5'/3'-nucleotidase: surE.
- Guanosine 3'-phosphate => Guanosine. Guanosine 3'-phosphate + H2O <=> Guanosine + Orthophosphate (R02148, EC 3.1.3.6). Catalysed by 5'/3'-nucleotidase: surE.

Modules complete in this genome
- De novo purine biosynthesis, PRPP + glutamine => IMP (M00048)
- Adenine ribonucleotide biosynthesis, IMP => ADP,ATP (M00049)
- Guanine ribonucleotide biosynthesis, IMP => GDP,GTP (M00050)
- Deoxyribonucleotide biosynthesis, ADP/GDP/CDP/UDP => dATP/dGTP/dCTP/dUTP (M00053)
